One subsystem of Pseudomonas_mandelii (AuReMe/HoloInteract), a genome-scale metabolic model of Pseudomonas mandelii: 5 reactions and 8 genes.

1. glutamine-hydrolyzing carbamoyl-phosphate synthase small subunit
   2 ATP + L-glutamine + hydrogencarbonate + H2O => L-glutamate + carbamoyl phosphate + 2 ADP + phosphate + 2 H+  (cytosol)
   Genes: (K3369_RS04830) or (K3369_RS04835)

2. aspartate carbamoyltransferase catalytic subunit
   L-aspartate + carbamoyl phosphate <=> H+ + N-carbamoyl-L-aspartate + phosphate  (cytosol)
   Genes: K3369_RS29675

3. dihydroorotase
   (S)-dihydroorotate + H2O <=> H+ + N-carbamoyl-L-aspartate  (cytosol)
   Genes: (K3369_RS00690) or (K3369_RS29680) or (K3369_RS25100)

4. orotate phosphoribosyltransferase
   orotidine 5'-phosphate + diphosphate <=> 5-phospho-α-D-ribose 1-diphosphate + orotate  (cytosol)
   Genes: K3369_RS00130

5. orotidine-5'-phosphate decarboxylase
   H+ + orotidine 5'-phosphate => CO2 + UMP  (cytosol)
   Genes: K3369_RS23505

Subsystem: UMP biosynthesis III